AGORA2 Escherichia coli E1520: Geraniol degradation
Organism: Escherichia coli E1520
4 reactions and 8 genes.

1. geranyl-diphosphate diphosphate-lyase [(3R)-linalool-forming]
   Geranyl diphosphate + H2O <=> (3R)-Linalool + Diphosphate  (cytosol)
   Genes: ERCG_RS18720 or WP_000424181.1

2. geranial:NAD+ oxidoreductase
   H2O + NAD+ + trans-Citral <=> Geranic acid + 2 H+ + NADH  (cytosol)
   Genes: WP_000799956.1 or ERCG_RS03075

3. 3-hydroxy-5-methylhex-4-enoyl-CoA:NAD+ oxidoreductase
   3-Hydroxy-5-methylhex-4-enoyl-CoA + NAD+ <=> 5-Methyl-3-oxo-4-hexenoyl-CoA + H+ + NADH  (cytosol)
   Genes: ERCG_RS11905 or ERCG_RS00805

4. 3-hydroxy-3-(4-methylpent-3-en-1-yl)glutaryl-CoA acetate-lyase
   3-Hydroxy-3-(4-methylpent-3-en-1-yl)glutaryl-CoA <=> 7-Methyl-3-oxo-6-octenoyl-CoA + Acetate  (cytosol)
   Genes: ERCG_RS10295 or WP_000224714.1